Aliivibrio_sp_A16_bc60_testmultiplegenomes (TheMEMOLab/SalmonMicrobialGenomeAtlas_SMGA): Sulfur metabolism
Organism: an organism or community that the file does not name
3 reactions and 6 genes.
The model file names no subsystems; reactions are grouped by the subsystem or pathway that their identifiers have in BiGG, VMH, KEGG or MetaCyc, so a group may be only a fragment of its pathway.

- Thiosulfate + Hydrogen cyanide ⇌ H+ + Sulfite + Thiocyanate in the cytosol. thiosulfate cyanide sulfurtranserase (EC 2.8.1.1), encoded by Aliivibrio_sp._A16_bc60__testmultiplegenomes.RAST.CDS.491.
- 3 H+ + 3 NADPH + Sulfite → 3 H2O + 3 NADP+ + Hydrogen sulfide in the cytosol. hydrogen sulfide NADP plus oxidoreductase (EC 1.8.1.2, 1.8.2.2), encoded by Aliivibrio_sp._A16_bc60__testmultiplegenomes.RAST.CDS.929 and Aliivibrio_sp._A16_bc60__testmultiplegenomes.RAST.CDS.930.
- 3'-Phosphoadenylyl sulfate + Reduced thioredoxin → H+ + Adenosine 3',5'-bisphosphate + Sulfite + Oxidized thioredoxin in the cytosol. adenosine 3 5 bisphosphate sulfite oxidized thioredoxin oxidoreductase 3 phosphoadenosine 5 phosphosulfate forming (EC 1.8.4.8), encoded by Aliivibrio_sp._A16_bc60__testmultiplegenomes.RAST.CDS.931 or (Aliivibrio_sp._A16_bc60__testmultiplegenomes.RAST.CDS.668 or Aliivibrio_sp._A16_bc60__testmultiplegenomes.RAST.CDS.3386).

Genes: Aliivibrio_sp._A16_bc60__testmultiplegenomes.RAST.CDS.929, Aliivibrio_sp._A16_bc60__testmultiplegenomes.RAST.CDS.930, Aliivibrio_sp._A16_bc60__testmultiplegenomes.RAST.CDS.491, Aliivibrio_sp._A16_bc60__testmultiplegenomes.RAST.CDS.931, Aliivibrio_sp._A16_bc60__testmultiplegenomes.RAST.CDS.668, Aliivibrio_sp._A16_bc60__testmultiplegenomes.RAST.CDS.3386